Sulfur metabolism in Bacteroides fragilis YCH46
Subsystem of AGORA2 Bacteroides fragilis YCH46, a genome-scale metabolic model of Bacteroides fragilis YCH46, version 2.01. It holds 4 reactions and 3 genes.

reaction | equation | compartment | EC | gene rule | PMID
AMP,sulfite:(FAD) oxidoreductase, irreversible | AMP + FAD + 2 H+ + Sulfite → 5-adenylyl sulfate(2-) + FADH2 | cytosol | - | - | -
Sulfate adenyltransferase | ATP + GTP + H2O + sulfate → 5-adenylyl sulfate(2-) + GDP + phosphate + Diphosphate | cytosol | 2.7.7.4 | 6666666.58861.peg.1726 and 295405.11.peg.1621 | -
sulfite reductase (NADPH2) | 5 H+ + 3 NADPH + Sulfite → 3 H2O + Hydrogen sulfide + 3 NADP+ | cytosol | 1.8.1.2 | - | -
Thioredoxin reductase (EC 1.8.1.9) | H+ + NADPH + Oxidized thioredoxin ⇌ NADP+ + Reduced thioredoxin | cytosol | 1.8.1.9 | 6666666.58861.peg.1090 | -

Genes: 6666666.58861.peg.1726, 295405.11.peg.1621, 6666666.58861.peg.1090